One subsystem of bin22.fa_assembly.RAST.mdl (vicru93/Community-scale-metabolic-modelling-in-AD), a genome-scale metabolic model of an organism or community that the file does not name: 15 reactions and 36 genes.
The model file names no subsystems; reactions are grouped by the subsystem or pathway that their identifiers have in BiGG, VMH, KEGG or MetaCyc, so a group may be only a fragment of its pathway.

1. ATP:oxaloacetate carboxy-lyase (transphosphorylating;phosphoenolpyruvate-forming), EC 4.1.1.49
   ATP + Oxaloacetate => ADP + CO2 + Phosphoenolpyruvate  (cytosol)
   Genes: bin22.fa_assembly.RAST.CDS.951_mRNA and bin22.fa_assembly.RAST.CDS.951
   Rhea 18618, 18620; KEGG R00341; MetaNetX MNXR103099

2. ATP:pyruvate 2-O-phosphotransferase, EC 2.7.1.40
   ADP + Phosphoenolpyruvate + H+ => ATP + Pyruvate  (cytosol)
   Genes: bin22.fa_assembly.RAST.CDS.2052_mRNA and bin22.fa_assembly.RAST.CDS.2052
   Rhea 18160; KEGG R00200; MetaNetX MNXR103371

3. pyruvate:thiamin diphosphate acetaldehydetransferase (decarboxylating), EC 4.1.1.1, 2.2.1.6, 1.2.4.1
   Pyruvate + TPP + H+ => CO2 + 2-Hydroxyethyl-ThPP  (cytosol)
   Genes: (bin22.fa_assembly.RAST.CDS.2020_mRNA and bin22.fa_assembly.RAST.CDS.2020) or (bin22.fa_assembly.RAST.CDS.2019 and bin22.fa_assembly.RAST.CDS.2019_mRNA)
   KEGG R00014; MetaNetX MNXR102428

4. pyruvate:ferredoxin 2-oxidoreductase (CoA-acetylating), EC 1.2.7.-, 1.2.7.1
   CoA + Pyruvate + 2 Oxidizedferredoxin => CO2 + Acetyl-CoA + H+ + 2 Reducedferredoxin  (cytosol)
   Genes: bin22.fa_assembly.RAST.CDS.146
   KEGG R01196; MetaNetX MNXR103066

5. Acetate:CoA ligase (ADP-forming), EC 6.2.1.13
   ADP + Phosphate + Acetyl-CoA => ATP + CoA + Acetate  (cytosol)
   Genes: bin22.fa_assembly.RAST.CDS.1564_mRNA and bin22.fa_assembly.RAST.CDS.736_mRNA and bin22.fa_assembly.RAST.CDS.736 and bin22.fa_assembly.RAST.CDS.1564
   Rhea 15084; KEGG R00229; MetaNetX MNXR106436

6. Acetate:CoA ligase (AMP-forming), EC 6.2.1.1
   ATP + CoA + Acetate => PPi + AMP + Acetyl-CoA + H+  (cytosol)
   Genes: bin22.fa_assembly.RAST.CDS.212 or (bin22.fa_assembly.RAST.CDS.2048_mRNA and bin22.fa_assembly.RAST.CDS.2048)
   Rhea 23179; KEGG R00235; MetaNetX MNXR95413

7. 2-phospho-D-glycerate hydro-lyase (phosphoenolpyruvate-forming), EC 4.2.1.11
   2-Phospho-D-glycerate <=> H2O + Phosphoenolpyruvate  (cytosol)
   Genes: bin22.fa_assembly.RAST.CDS.1998 and bin22.fa_assembly.RAST.CDS.1998_mRNA
   Rhea 10167; KEGG R00658; MetaNetX MNXR97932

8. ATP:3-phospho-D-glycerate 1-phosphotransferase, EC 2.7.2.3
   ATP + 3-Phosphoglycerate <=> ADP + 1,3-Bisphospho-D-glycerate  (cytosol)
   Genes: bin22.fa_assembly.RAST.CDS.2006 and bin22.fa_assembly.RAST.CDS.1654 and bin22.fa_assembly.RAST.CDS.1654_mRNA and bin22.fa_assembly.RAST.CDS.2006_mRNA
   Rhea 14804; KEGG R01512; MetaNetX MNXR141087, MNXR102538

9. D-Glyceraldehyde-3-phosphate:NAD+ oxidoreductase(phosphorylating), EC 1.2.1.12, 1.2.1.59
   NAD + Phosphate + Glyceraldehyde3-phosphate <=> NADH + H+ + 1,3-Bisphospho-D-glycerate  (cytosol)
   Genes: (bin22.fa_assembly.RAST.CDS.2005_mRNA and bin22.fa_assembly.RAST.CDS.2005) or (bin22.fa_assembly.RAST.CDS.50 and bin22.fa_assembly.RAST.CDS.1653 and bin22.fa_assembly.RAST.CDS.1653_mRNA and bin22.fa_assembly.RAST.CDS.50_mRNA)
   Rhea 10303; KEGG R01061; MetaNetX MNXR100040

10. D-Glyceraldehyde-3-phosphate:NADP+ oxidoreductase(phosphorylating), EC 1.2.1.13, 1.2.1.59
   NADPH + H+ + 1,3-Bisphospho-D-glycerate => NADP + Phosphate + Glyceraldehyde3-phosphate  (cytosol)
   Genes: bin22.fa_assembly.RAST.CDS.2005_mRNA and bin22.fa_assembly.RAST.CDS.2005
   Rhea 10298; KEGG R01063; MetaNetX MNXR100041

11. D-glyceraldehyde-3-phosphate aldose-ketose-isomerase, EC 5.3.1.1
   Glyceraldehyde3-phosphate => Glycerone-phosphate  (cytosol)
   Rhea 18588; KEGG R01015; MetaNetX MNXR104918

12. Ethanol:NAD+ oxidoreductase, EC 1.1.1.71, 1.1.1.1
   NAD + Ethanol <=> NADH + H+ + Acetaldehyde  (cytosol)
   Genes: bin22.fa_assembly.RAST.CDS.2253 and bin22.fa_assembly.RAST.CDS.1029 and bin22.fa_assembly.RAST.CDS.1029_mRNA
   Rhea 25293; KEGG R00754; MetaNetX MNXR95725

13. alpha-D-Glucose 1-phosphate 1,6-phosphomutase, EC 5.4.2.2, 5.4.2.5
   Glucose-1-phosphate <=> D-glucose-6-phosphate  (cytosol)
   Genes: bin22.fa_assembly.RAST.CDS.674 and bin22.fa_assembly.RAST.CDS.674_mRNA
   Rhea 23539; KEGG R00959, R08639; MetaNetX MNXR102548, MNXR102528

14. D-glucose-6-phosphate aldose-ketose-isomerase, EC 5.3.1.9
   D-glucose-6-phosphate <=> D-fructose-6-phosphate  (cytosol)
   Genes: bin22.fa_assembly.RAST.CDS.420 or (bin22.fa_assembly.RAST.CDS.1432 and bin22.fa_assembly.RAST.CDS.1432_mRNA)
   KEGG R00771; MetaNetX MNXR138699

15. phosphoglucose mutase, EC 5.4.2.2
   Glucose-1-phosphate <=> 6-O-phosphonato-alpha-D-glucopyranose  (cytosol)
   Genes: bin22.fa_assembly.RAST.CDS.674 and bin22.fa_assembly.RAST.CDS.674_mRNA
   KEGG R00959

Subsystem: Glycolysis / Gluconeogenesis